Path2Models BMID000000141047: Pyruvate metabolism
Organism: Bifidobacterium bifidum (strain PRL2010)
30 reactions and 31 genes.
The model assigns no subsystems; reactions are grouped by the KEGG pathway of their KEGG reaction, so a group may be only a fragment of its pathway. Arrows are two-way because the pipeline did not curate directions.

- CoA + acetyl phosphate(2-) ⇌ acetyl-CoA(4-) + phosphate in the intracellular. acetyl-CoA:phosphate acetyltransferase (EC 2.3.1.8), encoded by BBPR_0759 or MetaCyc_GHBC_731_MONOMER.
- H2O + acetyl-CoA(4-) + 3-methyl-2-oxobutanoate ⇌ H(+) + CoA + (2S)-2-isopropylmalate(2-) in the intracellular. acetyl-CoA:3-methyl-2-oxobutanoate C-acetyltransferase (thioester-hydrolysing, carboxymethyl-forming) (EC 2.3.3.13, 4.1.3.12), encoded by BBPR_1744 or MetaCyc_GHBC_1692_MONOMER.
- H(+) + NADH(2-) + acetyl-CoA(4-) ⇌ CoA + acetaldehyde + NAD(+) in the intracellular. acetaldehyde:NAD+ oxidoreductase (CoA-acetylating) (EC 1.2.1.10), encoded by BBPR_1563 or MetaCyc_GHBC_1511_MONOMER.
- H2O + acetaldehyde + NAD(+) ⇌ 2 H(+) + NADH(2-) + acetate in the intracellular. Acetaldehyde:NAD+ oxidoreductase (EC 1.17.1.4, 1.2.1.18, 1.2.1.19, 1.2.1.21, 1.2.1.22, 1.2.1.24, 1.2.1.28, 1.2.1.3, 1.2.1.31, 1.2.1.32, 1.2.1.36, 1.2.1.39, 1.2.1.41, 1.2.1.46, 1.2.1.47, 1.2.1.48, 1.2.1.5, 1.2.1.69, 1.2.1.8, 1.5.1.12), encoded by BBPR_1364.
- acetyl phosphate(2-) + ADP ⇌ acetate + ATP in the intracellular. ATP:acetate phosphotransferase (EC 2.7.2.1, 2.7.2.15), encoded by BBPR_0758 or MetaCyc_GHBC_730_MONOMER.
- H2O + NADP(+) + acetaldehyde ⇌ 2 H(+) + acetate + NADPH in the intracellular. Acetaldehyde:NADP+ oxidoreductase (EC 1.2.1.3, 1.2.1.4, 1.2.1.5), encoded by BBPR_1364.
- H2O + acetyl phosphate(2-) ⇌ H(+) + acetate + phosphate in the intracellular. Acetyl phosphate phosphohydrolase (EC 3.6.1.7), encoded by BBPR_0281.
- acetyl phosphate(2-) + phosphate ⇌ diphosphate(3-) + acetate in the intracellular. diphosphate:acetate phosphotransferase (EC 2.7.2.12), encoded by BBPR_0758.
- H(+) + NADH(2-) + pyruvate ⇌ (S)-lactate + NAD(+) in the intracellular. (S)-Lactate:NAD+ oxidoreductase (EC 1.1.1.27), encoded by BBPR_0539 or BBPR_1035 or MetaCyc_GHBC_519_MONOMER or MetaCyc_GHBC_997_MONOMER.
- 2 H(+) + pyruvate + 2 ferrocytochrome c ⇌ (S)-lactate + 2 ferricytochrome c in the intracellular. (S)-Lactate:ferricytochrome-c 2-oxidoreductase (EC 1.1.2.3), encoded by BBPR_0539 or BBPR_1035.
- pyruvate + (S)-malate ⇌ (S)-lactate + oxaloacetate in the intracellular. (S)-Lactate:oxaloacetate oxidoreductase (EC 1.1.99.7), encoded by BBPR_0539 or BBPR_1035.
- H(+) + oxaloacetate + phosphate ⇌ CO(2) + H2O + phosphoenolpyruvate in the intracellular. phosphate:oxaloacetate carboxy-lyase (adding phosphate;phosphoenolpyruvate-forming) (EC 4.1.1.31), encoded by BBPR_0042.
- H(+) + H(+) + pyruvate + Thiamine diphosphate ⇌ CO(2) + 2-Hydroxyethyl-ThPP in the intracellular. pyruvate:thiamin diphosphate acetaldehydetransferase (decarboxylating) (EC 1.2.4.1, 2.2.1.6, 4.1.1.1), encoded by BBPR_1200 or BBPR_1201 or BBPR_0347 or BBPR_0348 or BBPR_0690 or MetaCyc_GHBC_1158_MONOMER or MetaCyc_GHBC_1159_MONOMER.
- H(+) + [Dihydrolipoyllysine-residue acetyltransferase] S-acetyldihydrolipoyllysine + Thiamine diphosphate ⇌ 2-Hydroxyethyl-ThPP + Enzyme N6-(lipoyl)lysine in the intracellular. R03270 (EC 1.2.4.1), encoded by BBPR_1200 or BBPR_1201 or BBPR_0690.
- H(+) + NADH(2-) + Enzyme N6-(lipoyl)lysine ⇌ dihydrolipoylprotein + NAD(+) in the intracellular. enzyme N6-(dihydrolipoyl)lysine:NAD+ oxidoreductase (EC 1.8.1.4), encoded by BBPR_0690 or BBPR_1200 or BBPR_1201.
- dihydrolipoylprotein + acetyl-CoA(4-) ⇌ CoA + [Dihydrolipoyllysine-residue acetyltransferase] S-acetyldihydrolipoyllysine in the intracellular. acetyl-CoA:enzyme N6-(dihydrolipoyl)lysine S-acetyltransferase (EC 2.3.1.12), encoded by BBPR_0690 or BBPR_1200 or BBPR_1201.
- H2O + NAD(+) + (R)-lactaldehyde ⇌ 2 H(+) + NADH(2-) + (R)-lactate in the intracellular. (R)-Lactaldehyde:NAD+ 2-oxidoreductase (EC 1.2.1.21, 1.2.1.23), no gene assigned.
- H(+) + NADH(2-) + pyruvate ⇌ (R)-lactate + NAD(+) in the intracellular. (R)-Lactate:NAD+ oxidoreductase (EC 1.1.1.28), encoded by MetaCyc_GHBC_524_MONOMER.
- H(+) + NADH(2-) + oxaloacetate ⇌ NAD(+) + (S)-malate in the intracellular. (S)-malate:NAD+ oxidoreductase (EC 1.1.1.299, 1.1.1.37, 1.1.1.38), encoded by MetaCyc_GHBC_519_MONOMER.
- H2O + fumarate(2-) ⇌ (S)-malate in the intracellular. (S)-malate hydro-lyase (fumarate-forming) (EC 4.2.1.2), encoded by MetaCyc_GHBC_1211_MONOMER.
- H(+) + CO(2) + reduced ferredoxin + acetyl-CoA(4-) ⇌ CoA + oxidized ferredoxin + pyruvate in the intracellular. pyruvate:ferredoxin 2-oxidoreductase (CoA-acetylating) (EC 1.2.7.-, 1.2.7.1), encoded by BBPR_0690 or BBPR_1200 or BBPR_1201 or BBPR_1235.
- pyruvate + ATP ⇌ H(+) + ADP + phosphoenolpyruvate in the intracellular. ATP:pyruvate 2-O-phosphotransferase (EC 2.7.1.40), encoded by BBPR_0747 or MetaCyc_GHBC_717_MONOMER.
- pyruvate + ribonucleoside triphosphate ⇌ ribonucleoside diphosphate + phosphoenolpyruvate in the intracellular. NTP:pyruvate O2-phosphotransferase (EC 2.7.1.40), encoded by BBPR_0747.
- CO(2) + ADP + phosphoenolpyruvate ⇌ ATP + oxaloacetate in the intracellular. ATP:oxaloacetate carboxy-lyase (transphosphorylating;phosphoenolpyruvate-forming) (EC 4.1.1.49), encoded by BBPR_0042.
- H(+) + oxaloacetate + GTP ⇌ CO(2) + GDP(2-) + phosphoenolpyruvate in the intracellular. GTP:oxaloacetate carboxy-lyase (adding GTP;phosphoenolpyruvate-forming) (EC 4.1.1.32), encoded by BBPR_0042.
- H(+) + CO(2) + phosphoenolpyruvate + IDP ⇌ ITP(3-) + oxaloacetate in the intracellular. ITP:oxaloacetate carboxy-lyase (adding ITP; phosphoenolpyruvate-forming) (EC 4.1.1.32, 4.1.1.49), encoded by BBPR_0042.
- H2O + pyruvate + ATP ⇌ 2 H(+) + AMP + phosphoenolpyruvate + phosphate in the intracellular. ATP:pyruvate,water phosphotransferase (EC 2.7.9.2), encoded by BBPR_0747.
- CoA + pyruvate ⇌ acetyl-CoA(4-) + formate in the intracellular. Acetyl-CoA:formate C-acetyltransferase (EC 1.97.1.4, 2.3.1.54), encoded by BBPR_1235 or BBPR_0690 or BBPR_1200 or BBPR_1201 or MetaCyc_GHBC_1192_MONOMER.
- H(+) + malonyl-CoA(5-) + ADP + phosphate ⇌ acetyl-CoA(4-) + ATP + bicarbonate in the intracellular. Acetyl-CoA:carbon-dioxide ligase (ADP-forming) (EC 6.4.1.2), encoded by BBPR_1640.
- succinate(2-) + Ubiquinone ⇌ Ubiquinol + fumarate(2-) in the intracellular. Succinate:ubiquinone oxidoreductase (EC 1.3.5.1), encoded by BBPR_1217 or BBPR_1222.

Genes: BBPR_1364, BBPR_1200, BBPR_1201, BBPR_0347, BBPR_0348, BBPR_0690, MetaCyc_GHBC_1158_MONOMER, MetaCyc_GHBC_1159_MONOMER, BBPR_0539, BBPR_1035, MetaCyc_GHBC_519_MONOMER, MetaCyc_GHBC_997_MONOMER, BBPR_0747, MetaCyc_GHBC_717_MONOMER, BBPR_1744, MetaCyc_GHBC_1692_MONOMER, BBPR_1563, MetaCyc_GHBC_1511_MONOMER, BBPR_0759, MetaCyc_GHBC_731_MONOMER, BBPR_0758, MetaCyc_GHBC_730_MONOMER, BBPR_0042, BBPR_1235, MetaCyc_GHBC_1192_MONOMER, BBPR_0281, BBPR_1640, BBPR_1217, BBPR_1222, MetaCyc_GHBC_1211_MONOMER, MetaCyc_GHBC_524_MONOMER